Reactions with no subsystem in Yarrowia lipolytica CLIB122 (part 5 of 5)
Subsystem of iNL895_M (Fxe/biomodels), a genome-scale metabolic model of Yarrowia lipolytica CLIB122. It holds 1293 reactions and 631 genes.

reaction | equation | compartment | EC | gene rule | PMID
isa acyl-CoA | 3-oxodecanoyl-CoA => acyl-CoA | lipid particle | - | - | -
isa acyl-CoA | (S)-3-hydroxypalmitoyl-CoA => acyl-CoA | lipid particle | - | - | -
isa acyl-CoA | 3-hydroxyoctadecanoyl-CoA => acyl-CoA | lipid particle | - | - | -
isa acyl-CoA | (S)-3-hydroxylauroyl-CoA => acyl-CoA | lipid particle | - | - | -
isa acyl-CoA | (S)-3-hydroxyhexacosanoyl-CoA => acyl-CoA | lipid particle | - | - | -
isa acyl-CoA | trans-tetradec-2-enoyl-CoA => acyl-CoA | endoplasmic reticulum | - | - | -
isa acyl-CoA | (S)-3-hydroxydecanoyl-CoA => acyl-CoA | lipid particle | - | - | -
isa acyl-CoA | 3-oxolauroyl-CoA => acyl-CoA | lipid particle | - | - | -
isa acyl-CoA | 3-oxohexacosanoyl-CoA => acyl-CoA | lipid particle | - | - | -
asparaginyl-tRNA synthetase, miotchondrial | ATP + L-asparagine + tRNA(Asn), mitchondrial => AMP + Asn-tRNA(Asn) + pyrophosphate | mitochondrion | - | YALI0E04939g | -
protein production | Asn-tRNA(Asn) => protein | mitochondrion | - | - | -
aspartate kinase | ATP + L-aspartate => 4-phospho-L-aspartate + ADP | cytoplasm | - | YALI0D11704g | -
aspartate-semialdehyde dehydrogenase | 4-phospho-L-aspartate + H+ + NADPH => L-aspartate 4-semialdehyde + NADP(+) + phosphate | cytoplasm | - | YALI0D13596g | -
homoserine dehydrogenase (NADH) | H+ + L-aspartate 4-semialdehyde + NADH => L-homoserine + NAD | cytoplasm | - | YALI0D01089g | -
homoserine kinase | ATP + L-homoserine => ADP + H+ + O-phospho-L-homoserine | cytoplasm | - | YALI0F13453g | -
threonine synthase | O-phospho-L-homoserine + H2O => L-threonine + phosphate | cytoplasm | - | YALI0F23221g | -
threonine aldolase | L-threonine => acetaldehyde + L-glycine | cytoplasm | - | YALI0A21417g | -
L-threonine deaminase | L-threonine => 2-oxobutanoate + ammonium | cytoplasm | - | YALI0E10307g | -
homoserine dehydrogenase (NADP) | H+ + L-aspartate 4-semialdehyde + NADPH => L-homoserine + NADP(+) | cytoplasm | - | YALI0D01089g | -
phosphatidylinositol 4,5-bisphosphate 5-phosphatase | 1-phosphatidyl-1D-myo-inositol 4,5-bisphosphate + H2O <=> 1-phosphatidyl-1D-myo-inositol 4-phosphate + 2 H+ + phosphate | endoplasmic reticulum | - | YALI0F12177g | -
phosphatidylinositol 4-kinase | 1-phosphatidyl-1D-myo-inositol + ATP + H+ <=> 1-phosphatidyl-1D-myo-inositol 4-phosphate + ADP | Golgi | - | YALI0B02376g | -
phosphatidylinositol 4,5-bisphosphate 5-phosphatase | 1-phosphatidyl-1D-myo-inositol 4,5-bisphosphate + H2O => 1-phosphatidyl-1D-myo-inositol 4-phosphate + 2 H+ + phosphate | cytoplasm | - | YALI0D06413g | -
type II phosphatidylinositol 4-kinase | 1-phosphatidyl-1D-myo-inositol + ATP + H+ <=> 1-phosphatidyl-1D-myo-inositol 4-phosphate + ADP | cytoplasm | - | YALI0A02453g | -
polyphosphatidylinositol phosphatase | 1-phosphatidyl-1D-myo-inositol 4-phosphate + H2O <=> 1-phosphatidyl-1D-myo-inositol + 2 H+ + phosphate | cytoplasm | - | YALI0D06413g | -
phosphatidylinositol 3-phosphate phosphatase | 1-phosphatidyl-1D-myo-inositol 3-phosphate + H2O <=> 1-phosphatidyl-1D-myo-inositol + 2 H+ + phosphate | cytoplasm | - | YALI0E23738g or YALI0D06413g | -
phosphatidylethanolamine methyltransferase | phosphatidylethanolamine + S-adenosyl-L-methionine => H+ + phosphatidyl-N-methylethanolamine + S-adenosyl-L-homocysteine | endoplasmic reticulum | - | YALI0E06061g | -
phosphatidylglycerolphosphate synthase | 3-(3-sn-phosphatidyl)-sn-glycerol 1-phosphate + CMP <=> CDP-diacylglycerol + glycerol 3-phosphate | mitochondrion | - | YALI0E14102g | -
phosphatidylinositol synthase | CDP-diacylglycerol + myo-inositol => 1-phosphatidyl-1D-myo-inositol + CMP + 2 H+ | mitochondrion | - | YALI0F20328g | -
cardiolipin synthase | CDP-diacylglycerol + phosphatidylglycerol => cardiolipin + CMP | mitochondrion | - | YALI0F23837g | -
CDP-diacylglycerol synthase | CTP + H+ + phosphatidate <=> CDP-diacylglycerol + pyrophosphate | mitochondrion | - | YALI0E14443g | -
phosphatidylserine synthase | CDP-diacylglycerol + L-serine <=> CMP + 2 H+ + phosphatidyl-L-serine | mitochondrion | - | YALI0D08514g | -
phosphatidylserine decarboxylase | phosphatidyl-L-serine => CO2 + phosphatidylethanolamine | mitochondrion | - | YALI0D21604g | -
phosphatidylethanolamine methyltransferase | phosphatidylethanolamine + S-adenosyl-L-methionine => H+ + phosphatidyl-N-methylethanolamine + S-adenosyl-L-homocysteine | mitochondrion | - | YALI0E12441g | -
phospholipid methyltransferase | phosphatidyl-N-methylethanolamine + S-adenosyl-L-methionine => H+ + phosphatidyl-N,N-dimethylethanolamine + S-adenosyl-L-homocysteine | mitochondrion | - | YALI0E12441g | -
phospholipid methyltransferase | phosphatidyl-N,N-dimethylethanolamine + S-adenosyl-L-methionine => phosphatidylcholine + S-adenosyl-L-homocysteine | mitochondrion | - | YALI0E12441g | -
glycerol-3-phosphate dehydrogenase (fad) | FAD + glycerol 3-phosphate => FADH2 + dihydroxyacetone phosphate | mitochondrion | - | YALI0B13970g | -
glycerol-3-phosphate dehydrogenase (NAD) | dihydroxyacetone phosphate + H+ + NADH => NAD + glycerol 3-phosphate | mitochondrion | - | YALI0B02948g | -
phosphatidyl glycerol phospholipase C | phosphatidylglycerol + H2O <=> diglyceride + glycerol 3-phosphate | mitochondrion | - | YALI0F08217g | -
cis-prenyltransferase step 01 | farnesyl diphosphate + isopentenyl diphosphate <=> pyrophosphate + geranylgeranyl diphosphate | lipid particle | - | YALI0D17556g or YALI0C18799g | -
cis-prenyltransferase step 02 | geranylgeranyl diphosphate + isopentenyl diphosphate <=> pyrophosphate + 3 H+ + pentaprenyl diphosphate | lipid particle | - | YALI0D17556g or YALI0C18799g | -
cis-prenyltransferase step 03 | isopentenyl diphosphate + pentaprenyl diphosphate <=> pyrophosphate + hexaprenyl diphosphate | lipid particle | - | YALI0D17556g or YALI0C18799g | -
cis-prenyltransferase step 04 | 3 H+ + hexaprenyl diphosphate + isopentenyl diphosphate <=> pyrophosphate + heptaprenyl diphosphate | lipid particle | - | YALI0D17556g or YALI0C18799g | -
cis-prenyltransferase step 05 | heptaprenyl diphosphate + isopentenyl diphosphate <=> pyrophosphate + octaprenyl diphosphate | lipid particle | - | YALI0D17556g or YALI0C18799g | -
cis-prenyltransferase step 06 | isopentenyl diphosphate + octaprenyl diphosphate <=> pyrophosphate + nonaprenyl diphosphate | lipid particle | - | YALI0D17556g or YALI0C18799g | -
cis-prenyltransferase step 07 | isopentenyl diphosphate + nonaprenyl diphosphate <=> decaprenyl diphosphate + pyrophosphate | lipid particle | - | YALI0D17556g or YALI0C18799g | -
cis-prenyltransferase step 08 | decaprenyl diphosphate + isopentenyl diphosphate <=> pyrophosphate + undecaprenyl diphosphate | lipid particle | - | YALI0D17556g or YALI0C18799g | -
cis-prenyltransferase step 09 | isopentenyl diphosphate + undecaprenyl diphosphate <=> pyrophosphate + dodecaprenyl diphosphate | lipid particle | - | YALI0D17556g or YALI0C18799g | -
cis-prenyltransferase step 10 | dodecaprenyl diphosphate + isopentenyl diphosphate <=> pyrophosphate + tridecaprenyl diphosphate | lipid particle | - | YALI0D17556g or YALI0C18799g | -
cis-prenyltransferase step 11 | isopentenyl diphosphate + tridecaprenyl diphosphate <=> pyrophosphate + tetradecaprenyl diphosphate | lipid particle | - | YALI0D17556g or YALI0C18799g | -
cis-prenyltransferase step 12 | isopentenyl diphosphate + tetradecaprenyl diphosphate <=> pyrophosphate + pentadecaprenyl diphosphate | lipid particle | - | YALI0D17556g or YALI0C18799g | -
cis-prenyltransferase step 13 | isopentenyl diphosphate + pentadecaprenyl diphosphate <=> pyrophosphate + hexadecaprenyl diphosphate | lipid particle | - | YALI0D17556g or YALI0C18799g | -
cis-prenyltransferase step 14 | hexadecaprenyl diphosphate + isopentenyl diphosphate <=> pyrophosphate + heptadecaprenyl diphosphate | lipid particle | - | YALI0D17556g or YALI0C18799g | -
cis-prenyltransferase step 15 | heptadecaprenyl diphosphate + isopentenyl diphosphate <=> pyrophosphate + octadecaprenyl diphosphate | lipid particle | - | YALI0D17556g or YALI0C18799g | -
cis-prenyltransferase step 16 | isopentenyl diphosphate + octadecaprenyl diphosphate <=> pyrophosphate + nonadecaprenyl diphosphate | lipid particle | - | YALI0D17556g or YALI0C18799g | -
cis-prenyltransferase step 17 | isopentenyl diphosphate + nonadecaprenyl diphosphate <=> pyrophosphate + icosaprenyl diphosphate | lipid particle | - | YALI0D17556g or YALI0C18799g | -
cis-prenyltransferase step 18 | icosaprenyl diphosphate + isopentenyl diphosphate <=> pyrophosphate + henicosaprenyl diphosphate | lipid particle | - | YALI0D17556g or YALI0C18799g | -
cis-prenyltransferase step 19 | henicosaprenyl diphosphate + isopentenyl diphosphate <=> pyrophosphate + docosaprenyl diphosphate | lipid particle | - | YALI0D17556g or YALI0C18799g | -
isa dolichol | docosaprenyl diphosphate => dolichol | lipid particle | - | - | -
isa dolichol | henicosaprenyl diphosphate => dolichol | lipid particle | - | - | -
isa dolichol | icosaprenyl diphosphate => dolichol | lipid particle | - | - | -
isa dolichol | nonadecaprenyl diphosphate => dolichol | lipid particle | - | - | -
isa dolichol | octadecaprenyl diphosphate => dolichol | lipid particle | - | - | -
isa dolichol | heptadecaprenyl diphosphate => dolichol | lipid particle | - | - | -
isa dolichol | hexadecaprenyl diphosphate => dolichol | lipid particle | - | - | -
isa dolichol | pentadecaprenyl diphosphate => dolichol | lipid particle | - | - | -
isa dolichol | tetradecaprenyl diphosphate => dolichol | lipid particle | - | - | -
L-hydroxyproline dehydrogenase (NAD) | NAD + trans-4-hydroxy-L-proline => 1-pyrroline-3-hydroxy-5-carboxylic acid + 2 H+ + NADH | mitochondrion | - | YALI0B09647g | -
nucleoside-triphosphatase (GTP) | GTP + H2O => GDP + H+ + phosphate | cytoplasm | - | - | -
O-glycosylation of proteins by PMT1:PMT2 | dolichyl D-mannosyl phosphate + secretory protein with appropriate seryl or threonyl group <=> O-mannosylated protein | endoplasmic reticulum | - | YALI0E15081g and YALI0C23364g | -
H+ exchange | <=> H+ | extracellular | - | - | -
water auto-dissociation | H+ <=> | cytoplasm | - | - | -
valyl-tRNA synthetase | ATP + L-valine + tRNA(Val), mitchondrial => AMP + pyrophosphate + Val-tRNA(Val) | mitochondrion | - | YALI0F20218g | -
protein production | Val-tRNA(Val) => protein | mitochondrion | - | - | -
water auto-dissociation | H+ <=> | mitochondrion | - | - | -
isa M(IP)2C | inositol phosphomannosylinositol phosphoceramide C (C26) => inositol phosphomannosylinositol phosphoceramide | Golgi | - | - | -
isa acyl-CoA | trans-octadec-2-enoyl-CoA => acyl-CoA | endoplasmic reticulum | - | - | -
isa acyl-CoA | hexadec-2-enoyl-CoA => acyl-CoA | endoplasmic reticulum | - | - | -
isa acyl-CoA | tetracosanoyl-CoA => acyl-CoA | endoplasmic reticulum | - | - | -
isa acyl-CoA | succinyl-CoA => acyl-CoA | endoplasmic reticulum | - | - | -
isa acyl-CoA | stearoyl-CoA => acyl-CoA | endoplasmic reticulum | - | - | -
isa acyl-CoA | propionyl-CoA => acyl-CoA | endoplasmic reticulum | - | - | -
isa acyl-CoA | trans-hexacos-2-enoyl-CoA => acyl-CoA | endoplasmic reticulum | - | - | -
isa acyl-CoA | trans-dodec-2-enoyl-CoA => acyl-CoA | endoplasmic reticulum | - | - | -
isa acyl-CoA | trans-dec-2-enoyl-CoA => acyl-CoA | endoplasmic reticulum | - | - | -
isa acyl-CoA | myristoyl-CoA => acyl-CoA | endoplasmic reticulum | - | - | -
isa acyl-CoA | acetyl-CoA => acyl-CoA | lipid particle | - | - | -
isa acyl-CoA | acetoacetyl-CoA => acyl-CoA | lipid particle | - | - | -
isa acyl-CoA | 3'-dephospho-CoA => acyl-CoA | lipid particle | - | - | -
isa acyl-CoA | decanoyl-CoA => acyl-CoA | lipid particle | - | - | -
isa acyl-CoA | 3-oxooctadecanoyl-CoA => acyl-CoA | lipid particle | - | - | -
isa acyl-CoA | 3-oxopalmitoyl-CoA => acyl-CoA | lipid particle | - | - | -
isa acyl-CoA | 4-hydroxybenzoyl-CoA => acyl-CoA | lipid particle | - | - | -
isa acyl-CoA | 3-oxotetradecanoyl-CoA => acyl-CoA | lipid particle | - | - | -
IPC synthase | 1D-myo-inositol 1-phosphate + ceramide-2 (C24) <=> inositol-P-ceramide B (C24) | Golgi | - | YALI0E16434g | -
isa acyl-CoA | hexacosanoyl-CoA => acyl-CoA | lipid particle | - | - | -
isa acyl-CoA | lauroyl-CoA => acyl-CoA | lipid particle | - | - | -
isa M(IP)2C | inositol phosphomannosylinositol phosphoceramide B' (C26) => inositol phosphomannosylinositol phosphoceramide | Golgi | - | - | -
type II phosphatidylinositol 4-kinase | 1-phosphatidyl-1D-myo-inositol + ATP + H+ <=> 1-phosphatidyl-1D-myo-inositol 4-phosphate + ADP | vacuole | - | YALI0A02453g | -
type II phosphatidylinositol 4-kinase | ATP + phosphatidylinositol <=> 1-phosphatidyl-1D-myo-inositol 4-phosphate + ADP | vacuole | - | YALI0A02453g | -
isa M(IP)2C | inositol phosphomannosylinositol phosphoceramide D (C26) => inositol phosphomannosylinositol phosphoceramide | Golgi | - | - | -
phosphatidyl glycerol phospholipase C | phosphatidylglycerol + H2O <=> diglyceride + glycerol 3-phosphate | lipid particle | - | YALI0F08217g | -
glycerophosphodiester phosphodiesterase (glycerophosphocholine) | sn-glycero-3-phosphocholine + H2O => choline + H+ + glycerol 3-phosphate | cytoplasm | - | YALI0E32791g | -
choline kinase | ATP + choline <=> ADP + choline phosphate + H+ | cytoplasm | - | YALI0E16907g | -
L-allo-threonine aldolase | L-allothreonine => acetaldehyde + L-glycine | cytoplasm | - | YALI0A21417g | -
IPC synthase | 1D-myo-inositol 1-phosphate + ceramide-4 (C24) <=> inositol-P-ceramide D (C24) | Golgi | - | YALI0E16434g | -
orotidine-5'-phosphate decarboxylase | H+ + orotidine 5'-(dihydrogen phosphate) => CO2 + UMP | cytoplasm | - | YALI0F21527g | -
PI4,5P2 binding by YIL105C | 1D-myo-inositol 4,5-bisphosphate + SLM1 <=> 1D-myo-inositol 4,5-bisphosphate:SLM1 | cytoplasm | - | YALI0D08536g | -
arabinose reductase | H+ + L-arabinose + NADPH => L-arabinitol + NADP(+) | cytoplasm | - | YALI0D07634g | -
isa acyl-CoA | 4-hydroxybenzoyl-CoA => acyl-CoA | endoplasmic reticulum | - | - | -
isa M(IP)2C | inositol phosphomannosylinositol phosphoceramide B (C26) => inositol phosphomannosylinositol phosphoceramide | Golgi | - | - | -
isa acyl-CoA | acetyl-CoA => acyl-CoA | endoplasmic reticulum | - | - | -
isa acyl-CoA | acetoacetyl-CoA => acyl-CoA | endoplasmic reticulum | - | - | -
tryptophanyl-tRNA synthetase | ATP + L-tryptophan + tRNA(Trp), mitchondrial => AMP + pyrophosphate + Trp-tRNA(Trp) | mitochondrion | - | YALI0C18425g | -
protein production | Trp-tRNA(Trp) => protein | mitochondrion | - | - | -
IPC synthase | 1D-myo-inositol 1-phosphate + ceramide-2 (C26) <=> inositol-P-ceramide B (C26) | Golgi | - | YALI0E16434g | -
3-(4-hydroxyphenyl-)lactate formation | 3-(4-hydroxyphenyl)pyruvate + H+ + NADH => 3-(4-hydroxyphenyl)lactate + NAD | mitochondrion | - | - | -
4-hydroxycinnamate formation | 3-(4-hydroxyphenyl)lactate => trans-4-coumarate + H2O | mitochondrion | - | - | -
coumaroyl-CoA formation | ATP + CoA + trans-4-coumarate => 4-coumaroyl-CoA + AMP + pyrophosphate | mitochondrion | - | - | -
4-hydroxybenzoyl-CoA formation | 4-coumaroyl-CoA + CoA + NAD + H2O => 4-hydroxybenzoyl-CoA + acetyl-CoA + H+ + NADH | mitochondrion | - | - | -
4-hydroxybenzoate formation | 4-hydroxybenzoyl-CoA + H2O => 4-hydroxybenzoate + CoA + H+ | mitochondrion | - | - | -
IPC synthase | 1D-myo-inositol 1-phosphate + ceramide-1 (C26) <=> inositol-P-ceramide A (C26) | Golgi | - | YALI0E16434g | -
phenylalanyl-tRNA synthetase | ATP + L-phenylalanine + tRNA(Phe), mitchondrial => AMP + pyrophosphate + Phe-tRNA(Phe) | mitochondrion | - | YALI0C18535g | -
protein production | Phe-tRNA(Phe) => protein | mitochondrion | - | - | -
nicotinamide-nucleotide adenylyltransferase | ATP + H+ + NMN <=> pyrophosphate + NAD | nucleus | - | YALI0E25652g | -
galactokinase | ATP + D-galactose => ADP + alpha-D-galactose 1-phosphate + H+ | cytoplasm | - | YALI0C13090g | -
glucan 1,4-alpha-glucosidase, vacuole | glycogen + H2O => D-glucose | vacuole | - | YALI0E05203g | -
panthetheine-phosphate adenylyltransferase | ATP + H+ + pantetheine 4'-phosphate => 3'-dephospho-CoA + pyrophosphate | mitochondrion | - | - | -
dephospho-CoA kinase | 3'-dephospho-CoA + ATP => ADP + CoA + H+ | mitochondrion | - | - | -
lanosterol synthase | (S)-2,3-epoxysqualene => lanosterol | cytoplasm | - | YALI0F04378g | -
cytochrome P450 lanosterol 14-alpha-demethylase (NAD) | 2 H+ + lanosterol + 3 NADH + 3 oxygen => 4,4-dimethyl-5alpha-cholesta-8,14,24-trien-3beta-ol + formate + 3 NAD + 4 H2O | cytoplasm | - | YALI0B05126g and (YALI0D11330g or YALI0D04983g) and YALI0D12122g | -
C-14 sterol reductase | 4,4-dimethyl-5alpha-cholesta-8,14,24-trien-3beta-ol + H+ + NADPH => 14-demethyllanosterol + NADP(+) | cytoplasm | - | YALI0B23298g | -
C-4 sterol methyl oxidase (4,4-dimethylzymosterol) | 14-demethyllanosterol + 3 H+ + 3 NADPH + 3 oxygen => 4beta-methylzymosterol-4alpha-carboxylic acid + 3 NADP(+) + 4 H2O | cytoplasm | - | YALI0F11297g | -
C-3 sterol dehydrogenase (4-methylzymosterol) | 4beta-methylzymosterol-4alpha-carboxylic acid + NAD => 3-dehydro-4-methylzymosterol + CO2 + H+ + NADH | cytoplasm | - | YALI0C22165g | -
C-3 sterol keto reductase (4-methylzymosterol) | 3-dehydro-4-methylzymosterol + H+ + NADPH => 4alpha-methylzymosterol + NADP(+) | cytoplasm | - | YALI0B17644g | -
cytochrome P450 lanosterol 14-alpha-demethylase (NADP) | 2 H+ + lanosterol + 3 NADPH + 3 oxygen => 4,4-dimethyl-5alpha-cholesta-8,14,24-trien-3beta-ol + formate + 3 NADP(+) + 4 H2O | cytoplasm | - | YALI0B05126g and YALI0D04422g | -
leucyl-tRNA synthetase | ATP + L-leucine + tRNA(Leu), mitchondrial => AMP + pyrophosphate + Leu-tRNA(Leu) | mitochondrion | - | YALI0F02299g | -
protein production | Leu-tRNA(Leu) => protein | mitochondrion | - | - | -
leukotriene A4 hydrolase | leukotriene A4 + H2O <=> (5S,6S)-di-HETE | cytoplasm | - | YALI0F00396g | -
leukotriene A4 hydrolase | leukotriene A4 + H2O <=> (5S,6S)-di-HETE | nucleus | - | YALI0F00396g | -
bicarbonate formation | CO2 + H2O <=> bicarbonate + H+ | nucleus | - | - | -
bicarbonate formation | CO2 + H2O <=> bicarbonate + H+ | peroxisome | - | - | -
bicarbonate formation | CO2 + H2O <=> bicarbonate + H+ | mitochondrion | - | - | -
bicarbonate formation | CO2 + H2O <=> bicarbonate + H+ | cytoplasm | - | - | -
bicarbonate formation | CO2 + H2O <=> bicarbonate + H+ | extracellular | - | - | -
4PP-IP5 depyrophosphorylation to IP6 | 4-diphospho-1D-myo-inositol pentakisphosphate + H2O <=> 2 H+ + myo-inositol hexakisphosphate + phosphate | cytoplasm | - | YALI0B13464g or YALI0A04675g | -
IP6 pyrophosphorylation to 5PP-IP5 | 2 H+ + myo-inositol hexakisphosphate + phosphate <=> 5-diphospho-1D-myo-inositol pentakisphosphate + H2O | cytoplasm | - | YALI0F14025g | -
5PP-IP5 pyrophosphorylation to 5,6-PP2-IP4 | 5-diphospho-1D-myo-inositol pentakisphosphate + 2 H+ + phosphate <=> 5,6-bis(diphospho)-1D-myo-inositol tetrakisphosphate + H2O | cytoplasm | - | YALI0B13464g | -
diphosphoinositol-1,3,4,6-tetrakisphosphate diphosphohydrolase | 5,6-bis(diphospho)-1D-myo-inositol tetrakisphosphate + 3 H2O => 6 H+ + myo-inositol 1,3,4,5,6-pentakisphosphate + 3 phosphate | cytoplasm | - | YALI0A04675g | -
diphosphoinositol-1,3,4,6-tetrakisphosphate synthase | ATP + 5 H+ + myo-inositol 1,3,4,5,6-pentakisphosphate + 2 phosphate => 5,6-bis(diphospho)-1D-myo-inositol tetrakisphosphate + ADP + 2 H2O | cytoplasm | - | YALI0F14025g | -
6PP-IP5 pyrophosphorylation to 5,6-PP2-IP4 | 6-diphospho-1D-myo-inositol pentakisphosphate + 2 H+ + phosphate <=> 5,6-bis(diphospho)-1D-myo-inositol tetrakisphosphate + H2O | cytoplasm | - | YALI0F14025g | -
5-diphosphoinositol-1,2,3,4,6-pentakisphosphate synthase | ATP + H+ + myo-inositol hexakisphosphate => 5-diphospho-1D-myo-inositol pentakisphosphate + ADP | cytoplasm | - | YALI0F14025g | -
6PP-IP5 depyrophosphorylation to IP6 | 6-diphospho-1D-myo-inositol pentakisphosphate + H2O <=> 2 H+ + myo-inositol hexakisphosphate + phosphate | cytoplasm | - | YALI0B13464g or YALI0A04675g | -
4-hydroxy-L-threonine synthase | 4-(phosphonooxy)-L-threonine + H2O => 4-hydroxy-L-threonine + phosphate | cytoplasm | - | YALI0F23221g | -
arginyl-tRNA synthetase | ATP + L-arginine + tRNA(Arg), mitchondrial => AMP + Arg-tRNA(Arg) + pyrophosphate | mitochondrion | - | YALI0E17985g | -
protein production | Arg-tRNA(Arg) => protein | mitochondrion | - | - | -
IPC synthase | 1D-myo-inositol 1-phosphate + ceramide-1 (C24) <=> inositol-P-ceramide A (C24) | Golgi | - | YALI0E16434g | -
3-hydroxyacyl-CoA dehydrogenase (3-oxodecanoyl-CoA) | 3-oxodecanoyl-CoA + H+ + NADH <=> (S)-3-hydroxydecanoyl-CoA + NAD | peroxisome | - | YALI0E15378g | -
3-hydroxyacyl-CoA dehydratase (3-hydroxydecanoyl-CoA) | (S)-3-hydroxydecanoyl-CoA <=> trans-dec-2-enoyl-CoA + H2O | peroxisome | - | YALI0E15378g | -
IPC synthase | 1D-myo-inositol 1-phosphate + ceramide-3 (C24) <=> inositol-P-ceramide C (C24) | Golgi | - | YALI0E16434g | -
isa fatty acid | lignoceric acid => fatty acid | mitochondrion | - | - | -
isa fatty acid | octanoate => fatty acid | mitochondrion | - | - | -
isa fatty acid | gamma-aminobutyrate => fatty acid | lipid particle | - | - | -
isa fatty acid | (S)-3-methyl-2-oxopentanoate => fatty acid | lipid particle | - | - | -
isa fatty acid | myristate => fatty acid | mitochondrion | - | - | -
L-threonine deaminase | L-threonine => 2-oxobutanoate + ammonium | mitochondrion | - | YALI0D02497g | -
2-oxobutanoate dehydrogenase | 2-oxobutanoate + CoA + NAD => CO2 + NADH + propionyl-CoA | mitochondrion | - | - | -
L-sorbitol dehydrogenase (L-sorbose-producing) | L-glucitol + NAD => H+ + L-sorbose + NADH | cytoplasm | - | YALI0D01738g or YALI0C06171g or YALI0E12463g or YALI0A15147g or YALI0F25003g or YALI0F08129g or YALI0B08404g or YALI0E19921g or YALI0F29623g | -
L-hydroxyproline reductase (NADP) | 1-pyrroline-3-hydroxy-5-carboxylic acid + 2 H+ + NADPH => NADP(+) + trans-4-hydroxy-L-proline | cytoplasm | - | YALI0B14399g | -
L-hydroxyproline reductase (NAD) | 1-pyrroline-3-hydroxy-5-carboxylic acid + 2 H+ + NADH => NAD + trans-4-hydroxy-L-proline | cytoplasm | - | YALI0B14399g | -
ATP adenylyltransferase | ADP + ATP + H+ => P(1),P(4)-bis(5'-adenosyl) tetraphosphate + phosphate | cytoplasm | - | YALI0F30349g | -
Ap4A hydrolase | P(1),P(4)-bis(5'-adenosyl) tetraphosphate + H2O <=> 2 ADP + 2 H+ | cytoplasm | - | YALI0E32736g | -
Aspartyl-tRNA synthetase | ATP + L-aspartate + tRNA(Asp), mitchondrial => AMP + Asp-tRNA(Asp) + pyrophosphate | mitochondrion | - | YALI0F26433g | -
protein production | Asp-tRNA(Asp) => protein | mitochondrion | - | - | -
ATP adenylyltransferase | GDP + GTP + H+ => P(1),P(4)-bis(5'-guanosyl) tetraphosphate + phosphate | cytoplasm | - | YALI0F30349g | -
ATP adenylyltransferase | ADP + GTP + H+ => P1-(5'-adenosyl),P4-(5'-guanosyl) tetraphosphate + phosphate | cytoplasm | - | YALI0F30349g | -
ATP diphosphohydrolase | ATP + 2 H2O => AMP + 2 H+ + 2 phosphate | cytoplasm | - | YALI0C19712g | -
3-hydroxyacyl-CoA dehydrogenase (3-oxotetradecanoyl-CoA) | 3-oxotetradecanoyl-CoA + H+ + NADH <=> (S)-3-hydroxytetradecanoyl-CoA + NAD | peroxisome | - | YALI0E15378g | -
3-hydroxyacyl-CoA dehydratase (3-hydroxytetradecanoyl-CoA) | (S)-3-hydroxytetradecanoyl-CoA <=> trans-tetradec-2-enoyl-CoA + H2O | peroxisome | - | YALI0E15378g | -
3-isopropylmalate dehydratase | (2R,3S)-3-isopropylmalate <=> 2-isopropylmaleic acid + H2O | cytoplasm | - | YALI0B01364g | -
3-isopropylmalate dehydrogenase | (2R,3S)-3-isopropylmalate + NAD => (2S)-2-isopropyl-3-oxosuccinate(2-) + H+ + NADH | cytoplasm | - | YALI0C00407g | -
2-oxo-4-methyl-3-carboxypentanoate decarboxylation | (2S)-2-isopropyl-3-oxosuccinate(2-) + H+ => 4-methyl-2-oxopentanoate + CO2 | cytoplasm | - | YALI0D01265g | -
acetyl-CoA acyltransferase (hexadecanoyl-CoA) | 3-oxooctadecanoyl-CoA + CoA => acetyl-CoA + palmitoyl-CoA | peroxisome | - | YALI0E18568g | -
fatty-acid--CoA ligase (hexadecanoate) | ATP + CoA + palmitate <=> AMP + pyrophosphate + palmitoyl-CoA | peroxisome | - | YALI0D17864g | -
peroxisomal acyl-CoA thioesterase | palmitoyl-CoA + H2O => CoA + H+ + palmitate | peroxisome | - | YALI0F14729g | -
acyl-CoA oxidase (hexadecanoyl-CoA) | oxygen + palmitoyl-CoA => hexadec-2-enoyl-CoA + hydrogen peroxide | peroxisome | - | YALI0E32835g or YALI0E06567g or YALI0D24750g or YALI0C23859g or YALI0E27654g or YALI0F10857g | -
acetyl-CoA acyltransferase (tetradecanoyl-CoA) | 3-oxopalmitoyl-CoA + CoA => acetyl-CoA + myristoyl-CoA | peroxisome | - | YALI0E18568g | -
fatty-acid--CoA ligase (tetradecanoate) | ATP + CoA + myristate <=> AMP + pyrophosphate + myristoyl-CoA | peroxisome | - | YALI0D17864g | -
peroxisomal acyl-CoA thioesterase | myristoyl-CoA + H2O => CoA + H+ + myristate | peroxisome | - | YALI0F14729g | -
acyl-CoA oxidase (tetradecanoyl-CoA) | myristoyl-CoA + oxygen => hydrogen peroxide + trans-tetradec-2-enoyl-CoA | peroxisome | - | YALI0E32835g or YALI0E06567g or YALI0D24750g or YALI0C23859g or YALI0E27654g or YALI0F10857g | -
xylose reductase | D-xylose + H+ + NADPH => NADP(+) + xylitol | cytoplasm | - | YALI0D07634g | -
xylitol dehydrogenase (D-xyulose-forming) | NAD + xylitol => D-xylulose + H+ + NADH | cytoplasm | - | YALI0A16379g | -
xylulokinase | ATP + D-xylulose => ADP + D-xylulose 5-phosphate + H+ | cytoplasm | - | YALI0F10923g | -
isa fatty acid | palmitate => fatty acid | mitochondrion | - | - | -
isa fatty acid | palmitoleate => fatty acid | mitochondrion | - | - | -
isa fatty acid | decanoate => fatty acid | mitochondrion | - | - | -
isa fatty acid | laurate => fatty acid | mitochondrion | - | - | -
isa fatty acid | 8-amino-7-oxononanoate => fatty acid | mitochondrion | - | - | -
isa fatty acid | gamma-amino-gamma-cyanobutanoic acid => fatty acid | mitochondrion | - | - | -
inorganic diphosphatase | pyrophosphate + H2O => H+ + 2 phosphate | cytoplasm | - | YALI0F13541g | -
porphobilinogen synthase | 2 5-aminolevulinate => H+ + porphobilinogen + 2 H2O | cytoplasm | - | YALI0F20790g | -
hydroxymethylbilane synthase | 4 porphobilinogen + H2O => 4 ammonium + preuroporphyrinogen | cytoplasm | - | YALI0F26609g | -
uroporphyrinogen-III synthase | preuroporphyrinogen => uroporphyrinogen III + H2O | cytoplasm | - | YALI0F09449g | -
uroporphyrinogen decarboxylase (uroporphyrinogen III) | 4 H+ + uroporphyrinogen III => 4 CO2 + coproporphyrinogen III | cytoplasm | - | YALI0C01716g | -
coproporphyrinogen oxidase (O2 required) | coproporphyrinogen III + 2 H+ + oxygen => 2 CO2 + protoporphyrinogen + 2 H2O | cytoplasm | - | YALI0E29975g | -
polyphosphatidylinositol phosphatase | 1-phosphatidyl-1D-myo-inositol 3,5-bisphosphate + H2O => 1-phosphatidyl-1D-myo-inositol 3-phosphate + 2 H+ + phosphate | cytoplasm | - | YALI0D06413g | -
C-s24 sterol reductase | ergosta-5,7,22,24(28)-tetraen-3beta-ol + H+ + NADPH => ergosterol + NADP(+) | endoplasmic reticulum | - | YALI0D19206g | -
acyl-CoA:sterol acyltransferase | ergosterol + oleoyl-CoA <=> CoA + ergosteryl oleate | endoplasmic reticulum | - | YALI0F06578g | -
isa ergosterol ester | ergosteryl oleate => ergosterol ester | endoplasmic reticulum | - | - | -
acyl-CoA:sterol acyltransferase | ergosterol + palmitoleoyl-CoA <=> CoA + ergosteryl palmitoleate | endoplasmic reticulum | - | YALI0F06578g | -
isa ergosterol ester | ergosteryl palmitoleate => ergosterol ester | endoplasmic reticulum | - | - | -
3-hydroxyacyl-CoA dehydrogenase (3-oxodecanoyl-CoA) | 3-oxolauroyl-CoA + H+ + NADH <=> (S)-3-hydroxylauroyl-CoA + NAD | peroxisome | - | YALI0E15378g | -
3-hydroxyacyl-CoA dehydratase (3-hydroxydodecanoyl-CoA) | (S)-3-hydroxylauroyl-CoA <=> trans-dodec-2-enoyl-CoA + H2O | peroxisome | - | YALI0E15378g | -
3-hydroxyacyl-CoA dehydrogenase (3-oxohexadecanoyl-CoA) | 3-oxopalmitoyl-CoA + H+ + NADH <=> (S)-3-hydroxypalmitoyl-CoA + NAD | peroxisome | - | YALI0E15378g | -
3-hydroxyacyl-CoA dehydrogenase (3-oxooctadecanoyl-CoA) | 3-oxooctadecanoyl-CoA + H+ + NADH <=> 3-hydroxyoctadecanoyl-CoA + NAD | peroxisome | - | YALI0E15378g | -
acetyl-CoA C-acetyltransferase (dodecanoyl) | 3-oxotetradecanoyl-CoA + CoA => acetyl-CoA + lauroyl-CoA | peroxisome | - | YALI0E18568g | -
fatty-acid--CoA ligase (dodecanoate) | ATP + CoA + laurate <=> AMP + pyrophosphate + lauroyl-CoA | peroxisome | - | YALI0D17864g | -
peroxisomal acyl-CoA thioesterase | lauroyl-CoA + H2O => CoA + H+ + laurate | peroxisome | - | YALI0F14729g | -
acyl-CoA oxidase (dodecanoyl-CoA) | lauroyl-CoA + oxygen => hydrogen peroxide + trans-dodec-2-enoyl-CoA | peroxisome | - | YALI0E32835g or YALI0E06567g or YALI0D24750g or YALI0C23859g or YALI0E27654g or YALI0F10857g | -
acetyl-CoA C-acetyltransferase (octanoyl-CoA) | 3-oxodecanoyl-CoA + CoA => acetyl-CoA + octanoyl-CoA | peroxisome | - | YALI0E18568g | -
fatty-acid--CoA ligase (octanoate) | ATP + CoA + octanoate <=> AMP + pyrophosphate + octanoyl-CoA | peroxisome | - | YALI0D17864g | -
fatty acid oxidation (octanoyl-CoA) | 3 CoA + 3 NAD + octanoyl-CoA + 3 oxygen + 3 H2O => 4 acetyl-CoA + 3 H+ + 3 hydrogen peroxide + 3 NADH | peroxisome | - | YALI0E15378g and YALI0E18568g and (YALI0E32835g or YALI0E06567g or YALI0D24750g or YALI0C23859g or YALI0E27654g or YALI0F10857g) | -
peroxisomal acyl-CoA thioesterase | octanoyl-CoA + H2O => CoA + H+ + octanoate | peroxisome | - | YALI0F14729g | -
acetyl-CoA C-acyltransferase (decanoyl-CoA) | 3-oxolauroyl-CoA + CoA => acetyl-CoA + decanoyl-CoA | peroxisome | - | YALI0E18568g | -
fatty-acid--CoA ligase (decanoate) | ATP + CoA + decanoate <=> AMP + decanoyl-CoA + pyrophosphate | peroxisome | - | YALI0D17864g | -
peroxisomal acyl-CoA thioesterase | decanoyl-CoA + H2O => CoA + decanoate + H+ | peroxisome | - | YALI0F14729g | -
acyl-CoA oxidase (decanoyl-CoA) | decanoyl-CoA + oxygen => hydrogen peroxide + trans-dec-2-enoyl-CoA | peroxisome | - | YALI0E32835g or YALI0E06567g or YALI0D24750g or YALI0C23859g or YALI0E27654g or YALI0F10857g | -
acetyl-CoA synthetase nuclear | acetate + ATP + CoA <=> acetyl-CoA + AMP + pyrophosphate | nucleus | - | YALI0F05962g | -
homocitrate synthase | 2-oxoglutarate + acetyl-CoA + H2O => CoA + H+ + homocitrate(3-) | nucleus | - | YALI0F31075g | -
acyl-CoA:sterol acyltransferase | palmitoleoyl-CoA + zymosterol <=> CoA + zymosteryl palmitoleate | endoplasmic reticulum | - | YALI0F06578g | -
isa zymosterol ester | zymosteryl palmitoleate => zymosterol ester | endoplasmic reticulum | - | - | -
acyl-CoA:sterol acyltransferase | lanosterol + palmitoleoyl-CoA <=> CoA + lanosteryl palmitoleate | endoplasmic reticulum | - | YALI0F06578g | -
fatty-acid--CoA ligase (butyrate) | ATP + CoA + butyrate <=> AMP + pyrophosphate + butyryl-CoA | peroxisome | - | YALI0D17864g | -
extracellular tributyrin hydrolysis | tributyrin <=> dibutyrin + butyrate | extracellular | - | YALI0A20350g | -
extracellular dibutyrin hydrolysis | dibutyrin <=> butyrate + monobutyrate | extracellular | - | YALI0A20350g | -
extracellular monobutyrate hydrolysis | monobutyrate <=> glycerol + butyrate | extracellular | - | YALI0D1984g and YALI0B09361g | -
phosphoglycerate mutase | 2-phospho-D-glyceric acid <=> 3-phosphoglycerate | cytoplasm | - | YALI0B02728g | -
phosphoglycerate dehydrogenase | 3-phosphoglycerate + NAD => 3-phospho-hydroxypyruvate + H+ + NADH | cytoplasm | - | YALI0F09966g | -
hydrogen peroxide reductase (thioredoxin) | hydrogen peroxide + TRX1 => 2 H2O + YLR043C disulphide | peroxisome | - | YALI0E25091g and YALI0F01496g | -
hydroxyacylglutathione hydrolase | (R)-S-lactoylglutathione + H2O => (R)-lactate + glutathione + H+ | mitochondrion | - | YALI0D06974g | -
(R)-lactate:ferricytochrome-c 2-oxidoreductase | (R)-lactate + 2 ferricytochrome c => 2 ferrocytochrome c + pyruvate | mitochondrion | - | YALI0C06446g and YALI0D09273g | -
ferrocytochrome-c:hydrogen-peroxide oxidoreductase | 2 ferrocytochrome c + hydrogen peroxide => 2 ferricytochrome c + 2 H2O | mitochondrion | - | YALI0D09273g and YALI0F20504g | -
glutathione peroxidase, mitochondria | 2 glutathione + hydrogen peroxide <=> glutathione disulfide + 2 H2O | mitochondrion | - | YALI0F21219g | -
glutathione oxidoreductase | glutathione disulfide + H+ + NADPH => 2 glutathione + NADP(+) | mitochondrion | - | YALI0E18029g and YALI0F21219g | -
purine-nucleoside phosphorylase (adenosine) | adenosine + phosphate <=> adenine + alpha-D-ribose 1-phosphate | mitochondrion | - | YALI0F30129g | -
purine-nucleoside phosphorylase (Guanosine) | guanosine + phosphate <=> alpha-D-ribose 1-phosphate + guanine | mitochondrion | - | YALI0F30129g | -
NAD diphosphatase | NAD + H2O => AMP + 2 H+ + NMN | peroxisome | - | YALI0F08283g | -
NAD kinase | ATP + NAD => ADP + H+ + NADP(+) | mitochondrion | - | YALI0E17963g | -
NAD kinase | ATP + NAD => ADP + H+ + NADP(+) | cytoplasm | - | YALI0E23991g or YALI0E27874g | -
N-formyltyrosine oxidase | H+ + 2 N-formyl-L-tyrosine + NADPH => N,N'-diformyldityrosine + NADP(+) | cytoplasm | - | YALI0D04422g and (YALI0B21824g or YALI0E14509g) | -
NAD nucleosidase nuclear | NAD + H2O <=> ADP-ribose + H+ + nicotinamide | nucleus | - | YALI0D20724g or YALI0D02145g or YALI0F11583g | -
NAD nucleosidase | NAD + H2O => ADP-ribose + H+ + nicotinamide | cytoplasm | - | - | -
catalase | 2 hydrogen peroxide => oxygen + 2 H2O | peroxisome | - | YALI0F30987g | -
catalase | 2 hydrogen peroxide => oxygen + 2 H2O | cytoplasm | - | YALI0E34749g or YALI0E34265g | -
acid phosphatase (secreted) | FMN + H2O <=> phosphate + riboflavin | extracellular | - | YALI0C06930g | -
isa acyl-CoA | trans-tetradec-2-enoyl-CoA => acyl-CoA | lipid particle | - | - | -
isa acyl-CoA | palmitoleoyl-CoA => acyl-CoA | endoplasmic reticulum | - | - | -
isa acyl-CoA | succinyl-CoA => acyl-CoA | lipid particle | - | - | -
isa acyl-CoA | tetracosanoyl-CoA => acyl-CoA | lipid particle | - | - | -
isa acyl-CoA | myristoyl-CoA => acyl-CoA | lipid particle | - | - | -
isa acyl-CoA | trans-dec-2-enoyl-CoA => acyl-CoA | lipid particle | - | - | -
isa acyl-CoA | trans-dodec-2-enoyl-CoA => acyl-CoA | lipid particle | - | - | -
isa acyl-CoA | trans-hexacos-2-enoyl-CoA => acyl-CoA | lipid particle | - | - | -
isa acyl-CoA | hexadec-2-enoyl-CoA => acyl-CoA | lipid particle | - | - | -
isa acyl-CoA | trans-octadec-2-enoyl-CoA => acyl-CoA | lipid particle | - | - | -
inorganic diphosphatase | pyrophosphate + H2O => H+ + 2 phosphate | mitochondrion | - | YALI0F13541g | -
isa M(IP)2C | inositol phosphomannosylinositol phosphoceramide A (C26) => inositol phosphomannosylinositol phosphoceramide | Golgi | - | - | -
IPC synthase | 1D-myo-inositol 1-phosphate + ceramide-2' (C26) <=> inositol-P-ceramide B' (C26) | Golgi | - | YALI0E16434g | -
ATP-citrate lyase | ATP + citrate(3-) + CoA => acetyl-CoA + ADP + oxaloacetate(2-) + phosphate | cytoplasm | - | YALI0E34793g and YALI0D24431g | -
phosphatidylserine decarboxylase | phosphatidyl-L-serine => CO2 + phosphatidylethanolamine | Golgi | - | YALI0D03480g | -
phosphatidylserine decarboxylase | phosphatidyl-L-serine => CO2 + phosphatidylethanolamine | vacuole | - | YALI0D03480g | -
methionyl-tRNA synthetase | ATP + L-methionine + tRNA(Met), mitchondrial => AMP + pyrophosphate + Met-tRNA(Met) | mitochondrion | - | YALI0D03619g | -
protein production | Met-tRNA(Met) => protein | mitochondrion | - | - | -
isoleucyl-tRNA synthetase | ATP + L-isoleucine + tRNA(Ile), mitchondrial => AMP + pyrophosphate + Ile-tRNA(Ile) | mitochondrion | - | YALI0C10780g | -
protein production | Ile-tRNA(Ile) => protein | mitochondrion | - | - | -
itaconate-CoA ligase (ADP-forming) | ATP + CoA + itaconate(2-) <=> ADP + itaconyl-CoA + phosphate | mitochondrion | - | YALI0D04741g and YALI0E24013g | -
acyl-CoA:sterol acyltransferase | fecosterol + palmitoleoyl-CoA <=> CoA + fecosteryl palmitoleate | endoplasmic reticulum | - | YALI0F06578g | -
isa fecosterol ester | fecosteryl palmitoleate => fecosterol ester | endoplasmic reticulum | - | - | -
acyl-CoA:sterol acyltransferase | fecosterol + oleoyl-CoA <=> CoA + fecosteryl oleate | endoplasmic reticulum | - | YALI0F06578g | -
isa fecosterol ester | fecosteryl oleate => fecosterol ester | endoplasmic reticulum | - | - | -
acyl-CoA:sterol acyltransferase | episterol + oleoyl-CoA <=> CoA + episteryl oleate | endoplasmic reticulum | - | YALI0F06578g | -
acyl-CoA:sterol acyltransferase | episterol + palmitoleoyl-CoA <=> CoA + episteryl palmitoleate | endoplasmic reticulum | - | YALI0F06578g | -
acyl-CoA:sterol acyltransferase | lanosterol + oleoyl-CoA <=> CoA + lanosteryl oleate | endoplasmic reticulum | - | YALI0F06578g | -
acyl-CoA:sterol acyltransferase | oleoyl-CoA + zymosterol <=> CoA + zymosteryl oleate | endoplasmic reticulum | - | YALI0F06578g | -
isa zymosterol ester | zymosteryl oleate => zymosterol ester | endoplasmic reticulum | - | - | -
thioredoxin reductase (NADPH) | H+ + NADPH + YLR043C disulphide => NADP(+) + TRX1 | mitochondrion | - | YALI0E23540g and (YALI0D27126g or YALI0E18029g) and YALI0F01496g | -
hydrogen peroxide reductase (thioredoxin) | hydrogen peroxide + TRX1 => 2 H2O + YLR043C disulphide | mitochondrion | - | YALI0F08195g and (YALI0F01496g or YALI0E23540g) | -